One subsystem of SRR9205581.asm1 (Gibbons-Lab/2021_microbiome_course_data), a genome-scale metabolic model of an organism or community that the file does not name: 20 reactions and 16 genes.
The model file names no subsystems; reactions are grouped by the subsystem or pathway that their identifiers have in BiGG, VMH, KEGG or MetaCyc, so a group may be only a fragment of its pathway.

1. 3-hydroxyisobutyryl-CoA hydrolase, EC 3.1.2.4
   (S)-3-Hydroxyisobutyryl-CoA + H2O → 3-Hydroxy-2-methylpropanoate + CoA + H+  (cytosol)
   MetaNetX MNXR137943

2. Acyl CoA dehydrogenase  isobutyryl CoA, EC 1.3.99.2
   2 Isobutyryl-CoA + O2 → 2 2-Methylprop-2-enoyl-CoA + 2 H2O  (cytosol)
   MetaNetX MNXR95362

3. Dihydroxy-acid dehydratase (2,3-dihydroxy-3-methylbutanoate), EC 4.2.1.9
   (R)-2,3-Dihydroxy-3-methylbutanoate → 3-Methyl-2-oxobutanoate + H2O  (cytosol)
   Genes: k141_32_76
   Rhea 24809, 24810; KEGG R04441; MetaNetX MNXR97358

4. 2-isopropylmalate synthase, EC 2.3.3.13
   3-Methyl-2-oxobutanoate + Acetyl-CoA + H2O → 3-Carboxy-3-hydroxy-4-methylpentanoate + CoA + H+  (cytosol)
   Genes: k141_37_121 or k141_6_34
   Rhea 21524, 21525; KEGG R01213; MetaNetX MNXR100879

5. 2-isopropylmalate hydratase, EC 4.2.1.33
   2-Isopropylmaleate + H2O ⇌ 3-Carboxy-3-hydroxy-4-methylpentanoate  (cytosol)
   Genes: k141_22_89 or k141_22_90 or (k141_22_89 and k141_22_90)
   Rhea 16293, 16294; KEGG R03968; MetaNetX MNXR100826

6. Valine transaminase, EC 2.6.1.42, 2.6.1.6
   2-Oxoglutarate + L-Valine ⇌ 3-Methyl-2-oxobutanoate + L-Glutamate  (cytosol)
   Genes: k141_22_151
   Rhea 24813, 24814; KEGG R01214; MetaNetX MNXR96230

7. Valine-pyruvate aminotransferase, EC 2.6.1.66
   3-Methyl-2-oxobutanoate + L-Alanine ⇌ Pyruvate + L-Valine  (cytosol)
   Genes: k141_39_238
   Rhea 22912, 22913; KEGG R01215; MetaNetX MNXR105217

8. 2-aceto-2-hydroxybutanoate synthase, EC 2.2.1.6
   2-Oxobutanoate + H+ + Pyruvate → (S)-2-Aceto-2-hydroxybutanoate + CO2  (cytosol)
   Genes: k141_22_240 or k141_30_36 or k141_39_74 or (k141_22_240 and k141_39_74)
   Rhea 27654, 27655; KEGG R08648; MetaNetX MNXR95260

9. Ketol-acid reductoisomerase (2-Acetolactate), EC 1.1.1.86
   (S)-2-Aceto-2-hydroxybutanoate + H+ + NADPH ⇌ (R)-2,3-Dihydroxy-3-methylpentanoate + NADP+  (cytosol)
   Genes: k141_3_36
   Rhea 13493, 13494; MetaNetX MNXR100902

10. Dihydroxy-acid dehydratase (2,3-dihydroxy-3-methylpentanoate), EC 4.2.1.9
   (R)-2,3-Dihydroxy-3-methylpentanoate → (S)-3-Methyl-2-oxopentanoate + H2O  (cytosol)
   Genes: k141_32_76
   Rhea 27694, 27695; KEGG R05070; MetaNetX MNXR97359

11. Isoleucine transaminase, EC 2.6.1.42
   2-Oxoglutarate + L-Isoleucine ⇌ (S)-3-Methyl-2-oxopentanoate + L-Glutamate  (cytosol)
   Genes: k141_22_151
   Rhea 24801, 24802; KEGG R02199; MetaNetX MNXR96228

12. Leucine transaminase, EC 2.6.1.42, 2.6.1.6, 2.6.1.67
   2-Oxoglutarate + L-Leucine ⇌ 4-Methyl-2-oxopentanoate + L-Glutamate  (cytosol)
   Genes: k141_22_151
   Rhea 18321, 18322; KEGG R01090; MetaNetX MNXR96229

13. Acetolactate synthase, EC 2.2.1.6
   H+ + 2 Pyruvate → (S)-2-Acetolactate + CO2  (cytosol)
   Genes: k141_22_2 or k141_22_240 or k141_39_74 or (k141_22_240 and k141_39_74)
   Rhea 25249, 25250; KEGG R00226; MetaNetX MNXR95271

14. Ketol-acid reductoisomerase (2,3-dihydroxy-3-methylbutanoate), EC 1.1.1.383, 1.1.1.86
   (R)-2,3-Dihydroxy-3-methylbutanoate + NADP+ ⇌ (S)-2-Acetolactate + H+ + NADPH  (cytosol)
   Genes: k141_3_36
   Rhea 22068, 22069; KEGG R04439; MetaNetX MNXR97523

15. 3-isopropylmalate dehydrogenase, EC 1.1.1.85
   3-Carboxy-2-hydroxy-4-methylpentanoate + NAD+ → 3-Carboxy-4-methyl-2-oxopentanoate + H+ + NADH  (cytosol)
   Genes: k141_22_216 or k141_37_270
   Rhea 10892, 10893; KEGG R04426; MetaNetX MNXR100878

16. 2-Oxo-4-methyl-3-carboxypentanoate decarboxylation, EC 1.1.1.85
   3-Carboxy-4-methyl-2-oxopentanoate + H+ → 4-Methyl-2-oxopentanoate + CO2  (cytosol)
   Genes: k141_22_216 or k141_37_270 (can also be spontaneous)
   Rhea 25078, 25079; KEGG R01652; MetaNetX MNXR102180

17. 3-isopropylmalate dehydratase, EC 4.2.1.33
   3-Carboxy-2-hydroxy-4-methylpentanoate ⇌ 2-Isopropylmaleate + H2O  (cytosol)
   Genes: k141_22_89 or k141_22_90 or (k141_22_89 and k141_22_90)
   Rhea 10676, 10677; KEGG R04001; MetaNetX MNXR100827

18. Methylmalonate semialdehyde dehydrogenase, EC 1.2.1.27
   2-Methyl-3-oxopropanoate + CoA + NAD+ → CO2 + NADH + Propanoyl-CoA  (cytosol)
   Genes: k141_37_83
   KEGG R00922; MetaNetX MNXR101662

19. L-threonine deaminase, EC 4.3.1.19
   L-Threonine → 2-Oxobutanoate + Ammonium  (cytosol)
   Genes: k141_22_2 or k141_33_17 or k141_39_74
   Rhea 22108, 22109; KEGG R00996; MetaNetX MNXR104714

20. Isoleucine biosynthesi step i
   2-Oxobutanoate + Hydroxy ethyl Thiamin diphosphate → (S)-2-Aceto-2-hydroxybutanoate + Thiamine diphosphate  (cytosol)
   Genes: k141_39_74
   MetaNetX MNXR105294

Subsystem: Valine, leucine, and isoleucine metabolism